Purine catabolism in Roseburia inulinivorans DSM 16841
Subsystem of Roseburia inulinivorans DSM 16841 (cgj-tang/MAMBO_MCMC_run), a genome-scale metabolic model of Roseburia inulinivorans DSM 16841. It holds 5 reactions and 3 genes.
The model file names no subsystems; reactions are grouped by the subsystem or pathway that their identifiers have in BiGG, VMH, KEGG or MetaCyc, so a group may be only a fragment of its pathway.

- 5-amino-1-(5-phospho-D-ribosyl)imidazole-4-carboxylate + H+ → 5-amino-1-(5-phospho-D-ribosyl)imidazole + CO2 in the cytosol. 5aizc decarboxylase (EC 4.1.1.21), encoded by 0000000.0.peg.2027 [g12].
- 5-Hydroxy-2-oxo-4-ureido-2,5-dihydro-1H-imidazole-5-carboxylate + H+ → (R)-Allantoin + CO2 in the cytosol. R06605 (unclear reaction, KEGG), no gene assigned.
- 5-Hydroxy-2-oxo-4-ureido-2,5-dihydro-1H-imidazole-5-carboxylate + H+ → Allantoin + CO2 in the cytosol. 2-oxo-4-hydroxy-4-carboxy-5-ureidoimidazoline decarboxylase (EC 4.1.1.97), no gene assigned.
- 5-Hydroxyisourate + H2O ⇌ Allantoin + CO2 in the cytosol. RE3352 (EC 1.1.1.184), no gene assigned.
- Diphosphate + Xanthosine 5'-phosphate ⇌ 5-Phospho-alpha-D-ribose 1-diphosphate + Xanthine in the cytosol. Xanthine phosphoribosyltransferase, reversible (EC 2.4.2.22, 2.4.2.8), encoded by 0000000.0.peg.1351 [g318] or 0000000.0.peg.3378 [g579].

Genes: 0000000.0.peg.2027, 0000000.0.peg.1351, 0000000.0.peg.3378